# Cardiolipin Biosynthesis CL(a-13:0/i-19:0/i-24:0/a-13:0) (SMP0047819, PW048725)

Organism: Homo sapiens
Category: Disease

## Description
Cardiolipin (CL) is an important component of the inner mitochondrial membrane where it constitutes about 20% of the total lipid composition. It is essential for the optimal function of numerous enzymes that are involved in mitochondrial energy metabolism. (Wikipedia) Cardiolipin biosynthesis occurs mainly in the mitochondria, but there also exists an alternative synthesis route for CDP-diacylglycerol that takes place in the endoplasmic reticulum. This second route may supplement this pathway. All membrane-localized enzymes are coloured dark green in the image. First, dihydroxyacetone phosphate (or glycerone phosphate) from glycolysis is used by the cytosolic enzyme glycerol-3-phosphate dehydrogenase [NAD(+)] to synthesize sn-glycerol 3-phosphate. Second, the mitochondrial outer membrane enzyme glycerol-3-phosphate acyltransferase esterifies an acyl-group to the sn-1 position of sn-glycerol 3-phosphate to form 1-acyl-sn-glycerol 3-phosphate (lysophosphatidic acid or LPA). Third, the enzyme 1-acyl-sn-glycerol-3-phosphate acyltransferase converts LPA into phosphatidic acid (PA or 1,2-diacyl-sn-glycerol 3-phosphate) by esterifying an acyl-group to the sn-2 position of the glycerol backbone. PA is then transferred to the inner mitochondrial membrane to continue cardiolipin synthesis. Fourth, magnesium-dependent phosphatidate cytidylyltransferase catalyzes the conversion of PA into CDP-diacylglycerol. Fifth, CDP-diacylglycerol--glycerol-3-phosphate 3-phosphatidyltransferase synthesizes phosphatidylglycerophosphate (PGP). Sixth, phosphatidylglycerophosphatase and protein-tyrosine phosphatase dephosphorylates PGP to form phosphatidylglycerol (PG). Last, cardiolipin synthase catalyzes the synthesis of cardiolipin by transferring a phosphatidyl group from a second CDP-diacylglycerol to PG. It requires a divalent metal cation cofactor. Newly synthesized cardiolipins undergo remodeling, a process carried out by the enzyme tafazzin. A mutated tafazzin gene disrupts this post-synthetic remodeling and causes Barth syndrome (BTHS), an X-linked human disease (PMID: 16973164). BTHS patients seem to lack acyl specificity and consequently, many potential cardiolipin species can exist (PMID: 16226238).

## Steps
1. NADH + Dihydroxyacetone phosphate + Hydrogen Ion => NAD + Glycerol 3-phosphate; catalyst: Glycerol-3-phosphate dehydrogenase [NAD(+)], cytoplasmic (GPD1)
2. Anteisotridecanoyl-CoA + Glycerol 3-phosphate => Coenzyme A + LPA(a-13:0/0:0); catalyst: Glycerol-3-phosphate acyltransferase 1, mitochondrial (GPAM)
3. LPA(a-13:0/0:0) + Isononadecanoyl-CoA => Coenzyme A + PA(a-13:0/i-19:0); catalyst: 1-acyl-sn-glycerol-3-phosphate acyltransferase epsilon (AGPAT5)
4. Cytidine triphosphate + PA(a-13:0/i-19:0) => CDP-DG(a-13:0/i-19:0) + Pyrophosphate; catalyst: Phosphatidate cytidylyltransferase 2 (CDS2); EC 2.7.7.41
5. CDP-DG(a-13:0/i-19:0) + Glycerol 3-phosphate => Cytidine monophosphate + PGP(a-13:0/i-19:0); catalyst: CDP-diacylglycerol--glycerol-3-phosphate 3-phosphatidyltransferase, mitochondrial (PGS1); EC 2.7.8.5
6. Water + PGP(a-13:0/i-19:0) => PG(a-13:0/i-19:0) + Phosphate; catalyst: Phosphatidylglycerophosphatase and protein-tyrosine phosphatase 1 (PTPMT1)
7. PG(a-13:0/i-19:0) + CDP-DG(i-24:0/a-13:0) => Cytidine monophosphate + CL(a-13:0/i-19:0/i-24:0/a-13:0); catalyst: Cardiolipin synthase (CRLS1)

## Linked pathways
Glycolysis via Dihydroxyacetone phosphate

## Proteins
Phosphatidate cytidylyltransferase 2 (CDS2, O95674); Cardiolipin synthase (CRLS1, Q9UJA2); CDP-diacylglycerol--glycerol-3-phosphate 3-phosphatidyltransferase, mitochondrial (PGS1, Q32NB8); Glycerol-3-phosphate acyltransferase 1, mitochondrial (GPAM, Q9HCL2); Glycerol-3-phosphate dehydrogenase [NAD(+)], cytoplasmic (GPD1, P21695); Phosphatidylglycerophosphatase and protein-tyrosine phosphatase 1 (PTPMT1, Q8WUK0); 1-acyl-sn-glycerol-3-phosphate acyltransferase epsilon (AGPAT5, Q9NUQ2)

## Metabolites
Anteisotridecanoyl-CoA; CDP-DG(a-13:0/i-19:0); CDP-DG(i-24:0/a-13:0); CL(a-13:0/i-19:0/i-24:0/a-13:0); Coenzyme A; Cytidine monophosphate; Cytidine triphosphate; Dihydroxyacetone phosphate; Glycerol 3-phosphate; Hydrogen Ion; Isononadecanoyl-CoA; LPA(a-13:0/0:0); NAD; NADH; PA(a-13:0/i-19:0); PG(a-13:0/i-19:0); PGP(a-13:0/i-19:0); Phosphate; Pyrophosphate; Water

## References
PMID 16678169, PMID 21173190, PMID 22409430, PMID 18238778, PMID 16460752, PMID 24549054, PMID 7772607, PMID 14702039, PMID 17974005